One subsystem of EMBL GEMs Clostridium senegalense JC122 type strain JC122, a genome-scale metabolic model of Clostridium senegalense JC122 type strain JC122: 3 reactions and 3 genes.
The model file names no subsystems; reactions are grouped by the subsystem or pathway that their identifiers have in BiGG, VMH, KEGG or MetaCyc, so a group may be only a fragment of its pathway.

- H2O + (R)-S-Lactoylglutathione -> Reduced glutathione + H+ + D-Lactate in the cytosol. Hydroxyacylglutathione hydrolase (EC 3.1.2.6), encoded by WP_010291773.1 or WP_010292949.1.
- Dihydroxyacetone phosphate -> Methylglyoxal + Phosphate in the cytosol. Methylglyoxal synthase (EC 4.2.3.3), encoded by WP_010292676.1 (can also be spontaneous).
- H+ + Methylglyoxal + NADPH -> L-Lactaldehyde + NADP+ in the cytosol. L-Lactaldehyde:NADP+ 1-oxidoreductase (EC 1.2.1.49), no gene assigned.

Genes: WP_010291773.1, WP_010292949.1, WP_010292676.1

Subsystem: Methylglyoxal Metabolism